Pyruvate metabolism in Paenibacillus beijingensis
Subsystem of KBase model GCF_000961095.1, a genome-scale metabolic model of Paenibacillus beijingensis. It holds 8 reactions and 10 genes.
The model file names no subsystems; reactions are grouped by the subsystem or pathway that their identifiers have in BiGG, VMH, KEGG or MetaCyc, so a group may be only a fragment of its pathway.

- FAD + H+ + L-Malate <-> Oxaloacetate + FADH2 in the cytosol. (S)-Malate:(acceptor) oxidoreductase (EC 1.1.5.4), encoded by VN24_RS22690.
- Phosphate + Oxaloacetate + H+ <-> H2O + CO2 + Phosphoenolpyruvate in the cytosol. phosphate:oxaloacetate carboxy-lyase (adding phosphate;phosphoenolpyruvate-forming) (EC 4.1.1.31), encoded by VN24_RS12930.
- H2O + NAD + L-Lactaldehyde <-> NADH + 2 H+ + L-Lactate in the cytosol. (S)-lactaldehyde:NAD+ oxidoreductase (EC 1.2.1.-, 1.2.1.21, 1.2.1.22), encoded by VN24_RS18740.
- 2 Cytochrome c3+ + L-Lactate <-> Pyruvate + 2 H+ + 2 Cytochrome c2+ in the cytosol. (S)-Lactate:ferricytochrome-c 2-oxidoreductase (EC 1.1.2.3), encoded by VN24_RS09785 and VN24_RS08570.
- H2O + ATP + Pyruvate -> Phosphate + AMP + Phosphoenolpyruvate + 3 H+ in the cytosol. ATP:pyruvate,water phosphotransferase (EC 2.7.9.2), encoded by VN24_RS00905.
- Acetyl-CoA + Formate <-> CoA + Pyruvate in the cytosol. Acetyl-CoA:formate C-acetyltransferase (EC 2.3.1.54), encoded by VN24_RS13495 or VN24_RS13500.
- NADP + L-Malate -> NADPH + CO2 + Pyruvate in the cytosol. (S)-Malate:NADP+ oxidoreductase(oxaloacetate-decarboxylating) (EC 1.1.1.40), encoded by VN24_RS04365.
- (R)-S-Lactoylglutathione <-> GSH + 2-Oxopropanal in the cytosol. (R)-S-Lactoylglutathione methylglyoxal-lyase (isomerizing) (EC 4.4.1.5), encoded by VN24_RS25900.